# Cardiolipin Biosynthesis CL(16:0/16:0/16:0/18:0) (SMP0080868, PW081884)

Organism: Arabidopsis thaliana
Category: Metabolic

## Reactions
1. NADH + Dihydroxyacetone phosphate + Hydrogen Ion => NAD + Glycerol 3-phosphate; catalyst: Glycerol-3-phosphate dehydrogenase [NAD(+)], chloroplastic (DHAPRD)
2. Palmityl-CoA + Glycerol 3-phosphate => Coenzyme A + LPA(16:0/0:0); catalyst: glycerol-3-phosphate acyltransferase 1 (GPAT1)
3. Palmityl-CoA + LPA(16:0/0:0) => Coenzyme A + PA(16:0/16:0); catalyst: 1-acyl-sn-glycerol-3-phosphate acyltransferase 3 (LPAT3)
4. Transport: PA(16:0/16:0) [Mitochondrial Outer Membrane] => PA(16:0/16:0) [Mitochondrial Inner Membrane]
5. Cytidine triphosphate + PA(16:0/16:0) => Pyrophosphate + CDP-DG(16:0/16:0); catalyst: Phosphatidate cytidylyltransferase 1 (CDS1); EC 2.7.7.41
6. Glycerol 3-phosphate + CDP-DG(16:0/16:0) => Cytidine monophosphate + PGP(16:0/16:0); catalyst: CDP-diacylglycerol--glycerol-3-phosphate 3-phosphatidyltransferase 1, chloroplastic (PGP1); EC 2.7.8.5
7. Water + PGP(16:0/16:0) => PG(16:0/16:0) + Phosphate; catalyst: Putative dual specificity protein phosphatase DSP8 (AT2G35680)
8. PG(16:0/16:0) + CDP-DG(16:0/18:0) => Cytidine monophosphate + CL(16:0/16:0/16:0/18:0); catalyst: Cardiolipin synthase (CMP-forming), mitochondrial (CLS)

## Linked pathways
Glycolysis via Dihydroxyacetone phosphate

## Proteins
Cardiolipin synthase (CMP-forming), mitochondrial (CLS, Q93YW7); Phosphatidate cytidylyltransferase 1 (CDS1, O04928); 1-acyl-sn-glycerol-3-phosphate acyltransferase 3 (LPAT3, Q9SYC8); Putative dual specificity protein phosphatase DSP8 (AT2G35680, Q9ZQP1); glycerol-3-phosphate acyltransferase 1 (GPAT1, Q9SHJ5); CDP-diacylglycerol--glycerol-3-phosphate 3-phosphatidyltransferase 1, chloroplastic (PGP1, O80952); Glycerol-3-phosphate dehydrogenase [NAD(+)] 1, chloroplastic (DHAPRD, Q9SCX9)

## Metabolites
CDP-DG(16:0/16:0); CDP-DG(16:0/18:0); CL(16:0/16:0/16:0/18:0); Coenzyme A; Cytidine monophosphate; Cytidine triphosphate; Dihydroxyacetone phosphate; Glycerol 3-phosphate; Hydrogen Ion; LPA(16:0/0:0); NAD; NADH; PA(16:0/16:0); PG(16:0/16:0); PGP(16:0/16:0); Palmityl-CoA; Phosphate; Pyrophosphate; Water

## Description
Cardiolipin (CL) is an important component of the inner mitochondrial membrane, and it is essential for the optimal function of numerous enzymes that are involved in mitochondrial energy metabolism (Wikipedia). Cardiolipin biosynthesis occurs mainly in the mitochondria. All membrane-localized enzymes are coloured dark green in the image. First, dihydroxyacetone phosphate (or glycerone phosphate) from glycolysis is used by the chloroplastic enzyme glycerol-3-phosphate dehydrogenase [NAD(+)] to synthesize sn-glycerol 3-phosphate. Second, the mitochondrial enzyme glycerol-3-phosphate acyltransferase esterifies an acyl-group to the sn-1 position of sn-glycerol 3-phosphate to form 1-acyl-sn-glycerol 3-phosphate (lysophosphatidic acid or LPA). Third, the enzyme 1-acyl-sn-glycerol-3-phosphate acyltransferase converts LPA into phosphatidic acid (PA or 1,2-diacyl-sn-glycerol 3-phosphate) by esterifying an acyl-group to the sn-2 position of the glycerol backbone. PA is then transferred to the inner mitochondrial membrane to continue cardiolipin synthesis. Fourth, magnesium-dependent phosphatidate cytidylyltransferase catalyzes the conversion of PA into CDP-diacylglycerol. Fifth, CDP-diacylglycerol--glycerol-3-phosphate 3-phosphatidyltransferase synthesizes phosphatidylglycerophosphate (PGP). Sixth, phosphatidylglycerophosphatase and protein-tyrosine phosphatase dephosphorylates PGP to form phosphatidylglycerol (PG). Last, cardiolipin synthase catalyzes the synthesis of cardiolipin by transferring a phosphatidyl group from a second CDP-diacylglycerol to PG. It requires a divalent metal cation cofactor.